Arginine and proline metabolism in an organism or community that the file does not name
Subsystem of Psychrobacter_sp_A1_bc48_testmultiplegenomes (TheMEMOLab/SalmonMicrobialGenomeAtlas_SMGA), a genome-scale metabolic model of an organism or community that the file does not name. It holds 17 reactions and 22 genes.

1. 5-deoxyadenosine nuclosidase
   5-Deoxyadenosine + Water => 5-deoxyribose + Adenine  (cytosol)

2. acetylornithine transaminase, EC 2.6.1.11
   N(2)-acetyl-L-ornithine + 2-Oxoglutarate <=> 2-acetamido-5-oxopentanoate + L-glutamate  (cytosol)
   Genes: Psychrobacter_sp._A1_bc48__testmultiplegenomes.RAST.CDS.1696

3. glutamate 5-kinase, EC 2.7.2.11
   ATP + L-glutamate => ADP + L-Glutamate 5-phosphate  (cytosol)
   Genes: Psychrobacter_sp._A1_bc48__testmultiplegenomes.RAST.CDS.2424

4. Glutamate-5-semialdehyde dehydrogenase, reversible
   L-Glutamate 5-phosphate + proton + Nicotinamide adenine dinucleotide phosphate - reduced <=> L-Glutamate 5-semialdehyde + Nicotinamide adenine dinucleotide phosphate + hydrogenphosphate  (cytosol)
   Genes: Psychrobacter_sp._A1_bc48__testmultiplegenomes.RAST.CDS.638 or Psychrobacter_sp._A1_bc48__testmultiplegenomes.RAST.CDS.639

5. ornithine transacetylase, EC 2.3.1.35
   N(2)-acetyl-L-ornithine + L-glutamate <=> N-acetyl-L-glutamate(2-) + Ornithine  (cytosol)
   Genes: Psychrobacter_sp._A1_bc48__testmultiplegenomes.RAST.CDS.1976

6. acetylglutamate kinase, EC 2.7.2.8
   N-acetyl-L-glutamate(2-) + ATP => N-acetyl-L-gamma-glutamyl phosphate(3-) + ADP  (cytosol)
   Genes: Psychrobacter_sp._A1_bc48__testmultiplegenomes.RAST.CDS.937

7. ornithine cyclodeaminase, EC 4.3.1.12
   Ornithine => Ammonium + L-proline  (cytosol)
   Genes: Psychrobacter_sp._A1_bc48__testmultiplegenomes.RAST.CDS.2033

8. L-ProlineNADP+ 5-oxidoreductase
   Nicotinamide adenine dinucleotide phosphate + L-proline <=> 1-Pyrroline-5-carboxylate + 2 proton + Nicotinamide adenine dinucleotide phosphate - reduced  (cytosol)
   Genes: Psychrobacter_sp._A1_bc48__testmultiplegenomes.RAST.CDS.463

9. L-ProlineNAD+ 5-Oxidoreductase, EC 1.5.1.2, 1.5.99.8
   Nicotinamide adenine dinucleotide + L-proline => 1-Pyrroline-5-carboxylate + 2 proton + Nicotinamide adenine dinucleotide - reduced  (cytosol)
   Genes: Psychrobacter_sp._A1_bc48__testmultiplegenomes.RAST.CDS.463

10. Proline Dehydrogenase, EC 1.5.-.-, 1.5.99.8
   Flavin adenine dinucleotide oxidized + L-proline => 1-Pyrroline-5-carboxylate + Flavin adenine dinucleotide reduced + proton  (cytosol)
   Genes: Psychrobacter_sp._A1_bc48__testmultiplegenomes.RAST.CDS.2049 or Psychrobacter_sp._A1_bc48__testmultiplegenomes.RAST.CDS.2050

11. allophanate hydrolase, EC 3.5.1.54
   Allophanate + Water + 3 proton => 2 Carbon dioxide + 2 Ammonium  (cytosol)
   Genes: Psychrobacter_sp._A1_bc48__testmultiplegenomes.RAST.CDS.317

12. Arginine deiminase
   L-arginine + Water => L-citrulline + Ammonium  (cytosol)
   Genes: Psychrobacter_sp._A1_bc48__testmultiplegenomes.RAST.CDS.1472

13. Carbamate kinase, EC 2.7.2.2
   ATP + Carbon dioxide + Ammonium <=> ADP + Carbamoyl phosphate + 2 proton  (cytosol)
   Genes: Psychrobacter_sp._A1_bc48__testmultiplegenomes.RAST.CDS.1470

14. carboxyspermidine:NADP+ oxidoreductase, EC 1.5.1.43
   L-Aspartate 4-semialdehyde + Nicotinamide adenine dinucleotide phosphate - reduced + Putrescine <=> Carboxyspermidine + Water + Nicotinamide adenine dinucleotide phosphate  (cytosol)
   Genes: Psychrobacter_sp._A1_bc48__testmultiplegenomes.RAST.CDS.1554

15. carboxyspermidine decarboxylase, EC 4.1.1, 4.1.1.96
   Carboxyspermidine + 2 proton => Carbon dioxide + Spermidine  (cytosol)
   Genes: Psychrobacter_sp._A1_bc48__testmultiplegenomes.RAST.CDS.1553

16. 5-Methylthioadenosine Phosphorylase, EC 2.4.2.28
   5-Methylthioadenosine + hydrogenphosphate => 5-Methylthio-5-deoxy-D-ribose 1-phosphate + Adenine  (cytosol)
   Genes: Psychrobacter_sp._A1_bc48__testmultiplegenomes.RAST.CDS.2332

17. urease, EC 3.5.1.5
   Water + 2 proton + Urea => Carbon dioxide + 2 Ammonium  (cytosol)
   Genes: (Psychrobacter_sp._A1_bc48__testmultiplegenomes.RAST.CDS.1905 and Psychrobacter_sp._A1_bc48__testmultiplegenomes.RAST.CDS.1910 and Psychrobacter_sp._A1_bc48__testmultiplegenomes.RAST.CDS.1908 and Psychrobacter_sp._A1_bc48__testmultiplegenomes.RAST.CDS.1909) or (Psychrobacter_sp._A1_bc48__testmultiplegenomes.RAST.CDS.1907 and Psychrobacter_sp._A1_bc48__testmultiplegenomes.RAST.CDS.1906)

Genes: Psychrobacter_sp._A1_bc48__testmultiplegenomes.RAST.CDS.937, Psychrobacter_sp._A1_bc48__testmultiplegenomes.RAST.CDS.1696, Psychrobacter_sp._A1_bc48__testmultiplegenomes.RAST.CDS.317, Psychrobacter_sp._A1_bc48__testmultiplegenomes.RAST.CDS.1472, Psychrobacter_sp._A1_bc48__testmultiplegenomes.RAST.CDS.1470, Psychrobacter_sp._A1_bc48__testmultiplegenomes.RAST.CDS.1553, Psychrobacter_sp._A1_bc48__testmultiplegenomes.RAST.CDS.1554, Psychrobacter_sp._A1_bc48__testmultiplegenomes.RAST.CDS.638, Psychrobacter_sp._A1_bc48__testmultiplegenomes.RAST.CDS.639, Psychrobacter_sp._A1_bc48__testmultiplegenomes.RAST.CDS.2424, Psychrobacter_sp._A1_bc48__testmultiplegenomes.RAST.CDS.2332, Psychrobacter_sp._A1_bc48__testmultiplegenomes.RAST.CDS.2033, Psychrobacter_sp._A1_bc48__testmultiplegenomes.RAST.CDS.1976, Psychrobacter_sp._A1_bc48__testmultiplegenomes.RAST.CDS.463, Psychrobacter_sp._A1_bc48__testmultiplegenomes.RAST.CDS.2049, Psychrobacter_sp._A1_bc48__testmultiplegenomes.RAST.CDS.2050, Psychrobacter_sp._A1_bc48__testmultiplegenomes.RAST.CDS.1905, Psychrobacter_sp._A1_bc48__testmultiplegenomes.RAST.CDS.1910, Psychrobacter_sp._A1_bc48__testmultiplegenomes.RAST.CDS.1908, Psychrobacter_sp._A1_bc48__testmultiplegenomes.RAST.CDS.1909, Psychrobacter_sp._A1_bc48__testmultiplegenomes.RAST.CDS.1907, Psychrobacter_sp._A1_bc48__testmultiplegenomes.RAST.CDS.1906